Gut microbiome atlas model msp_0639: Vitamin B6 metabolism
Organism: Faecalibacterium prausnitzii 6 (metagenomic species pangenome msp_0639)
5 reactions.
The model file names no subsystems; reactions are grouped by the subsystem or pathway that their identifiers have in BiGG, VMH, KEGG or MetaCyc, so a group may be only a fragment of its pathway.

1. ATP:pyridoxal 5'-phosphotransferase, EC 2.7.1.35
   ATP + Pyridoxal -> ADP + Pyridoxal phosphate  (cytosol)

2. ATP:pyridoxal 5'-phosphotransferase, EC 2.7.1.35
   ATP + Pyridoxol -> ADP + Pyridoxine phosphate  (cytosol)

3. ATP:pyridoxal 5'-phosphotransferase, EC 2.7.1.35
   ATP + PM -> ADP + Pyridoxamine phosphate  (cytosol)

4. O-Phospho-4-hydroxy-L-threonine:2-oxoglutarate aminotransferase, EC 2.6.1.52
   2-Oxoglutarate + 4-(Phosphonooxy)-threonine <-> L-Glutamate + 2-Oxo-3-hydroxy-4-phosphobutanoate  (cytosol)

5. O-Phospho-4-hydroxy-L-threonine phospho-lyase (adding water), EC 4.2.3.1
   H2O + 4-(Phosphonooxy)-threonine -> Phosphate + H+ + 4-Hydroxy-L-threonine  (cytosol)